Organism: Rattus norvegicus
Category: Metabolic
Propagated by homology from PW019859

Description
A triglyceride (TG, triacylglycerol, TAG, or triacylglyceride) is an ester derived from glycerol and three fatty acids. Triglycerides are the main constituents of body fat in humans and other animals, as well as vegetable fat. They are also present in the blood to enable the bidirectional transference of adipose fat and blood glucose from the liver, and are a major component of human skin oils (Wikipedia). De novo biosynthesis of triglycerides is also known as the phosphatidic acid pathway, and it is mainly associated with the liver and adipose tissue. All membrane-localized enzymes are coloured dark green in the image. First, dihydroxyacetone phosphate (or glycerone phosphate) from glycolysis is used by the cytosolic enzyme glycerol-3-phosphate dehydrogenase [NAD(+)] to synthesize sn-glycerol 3-phosphate. Second, the mitochondrial outer membrane enzyme glycerol-3-phosphate acyltransferase esterifies an acyl-group to the sn-1 position of sn-glycerol 3-phosphate to form 1-acyl-sn-glycerol 3-phosphate (lysophosphatidic acid or LPA). The next three steps are localized to the endoplasmic reticulum membrane. The enzyme 1-acyl-sn-glycerol-3-phosphate acyltransferase converts LPA into phosphatidic acid (1,2-diacyl-sn-glycerol 3-phosphate) by esterifying an acyl-group to the sn-2 position of the glycerol backbone. Next, magnesium-dependent phosphatidate phosphatase catalyzes the conversion of phosphatidic acid into diacylglycerol. Last, the enzyme diacylglycerol O-acyltransferase synthesizes triacylglycerol from diacylglycerol and a fatty acyl-CoA.

Reactions and transport
1. NADH + Dihydroxyacetone phosphate + Hydrogen Ion => NAD + Glycerol 3-phosphate; enzyme: Glycerol-3-phosphate dehydrogenase [NAD(+)], cytoplasmic (Gpd1l)
2. Eicosanoyl-CoA + Glycerol 3-phosphate => Coenzyme A + LPA(20:0/0:0); enzyme: Glycerol-3-phosphate acyltransferase 2, mitochondrial (Gpat2)
3. Transport: LPA(20:0/0:0) [Mitochondrial Outer Membrane] => LPA(20:0/0:0) [Endoplasmic Reticulum Membrane]
4. LPA(20:0/0:0) + Docosanoyl-CoA => Coenzyme A + PA(20:0/22:0); enzyme: 1-acylglycerol-3-phosphate O-acyltransferase 1
5. Water + PA(20:0/22:0) => Phosphate + DG(20:0/22:0/0:0); enzyme: Lipin 2
6. DG(20:0/22:0/0:0) + Erucoyl-CoA => TG(20:0/22:0/22:1(13Z)) + Coenzyme A; enzyme: Diacylglycerol O-acyltransferase (Dgat1)

Linked pathways
Glycolysis via Dihydroxyacetone phosphate

Proteins
Glycerol-3-phosphate dehydrogenase [NAD(+)] (Gpd1l, D3ZAP9); Glycerol-3-phosphate acyltransferase 2, mitochondrial (Gpat2, D3ZI76); 1-acylglycerol-3-phosphate O-acyltransferase 1; Lipin 2; Diacylglycerol O-acyltransferase 1 (Dgat1, Q9ERM3)

Metabolites
Coenzyme A; DG(20:0/22:0/0:0); Dihydroxyacetone phosphate; Docosanoyl-CoA; Eicosanoyl-CoA; Erucoyl-CoA; Glycerol 3-phosphate; Hydrogen Ion; LPA(20:0/0:0); NAD; NADH; PA(20:0/22:0); Phosphate; TG(20:0/22:0/22:1(13Z)); Water

Pathway: De Novo Triacylglycerol Biosynthesis TG(20:0/22:0/22:1(13Z)) (SMP0091565, PW092586)